L-cysteine biosynthesis I in an organism or community that the file does not name
Subsystem of Core_model_1_0_0_alpha (Subasree514/Flux_Simulations), a genome-scale metabolic model of an organism or community that the file does not name. It holds 3 reactions.

reaction | equation | compartment | EC | gene rule | PMID
SERINE_O_ACETTRAN_RXN_c: SERINE-O-ACETTRAN-RXN:Serine O-acetyltransferase | ACETYL-COA + L-Serine -> O-Acetyl-L-serine + CO-A | cytoplasm | 2.3.1.30 | - | -
ACSERLY_RXN_c: ACSERLY-RXN:Cysteine synthase | O-Acetyl-L-serine + H2S -> Acetate + L-Cysteine + H+ | cytoplasm | 2.5.1.47 | - | -
SERINE_O_ACETTRAN_RXN_p: SERINE-O-ACETTRAN-RXN:Serine O-acetyltransferase | ACETYL-COA + L-Serine -> O-Acetyl-L-serine + CO-A | plastid | 2.3.1.30 | - | -